One subsystem of C_beijerinckii_791 (DriesClose/Validation-PaRMMoSaHN), a genome-scale metabolic model of an organism or community that the file does not name: 3 reactions and 4 genes.

reaction | equation | compartment | EC | gene rule | PMID
3-oxoadipate:NAD+ oxidoreductase | H+ + NADH + Maleylacetate -> NAD + 3-Oxoadipate | cytosol | 1.3.1.32 | HFBJIN_04055 or HFBJIN_11770 or HFBJIN_13430 or HFBJIN_25270 | -
3-oxoadipate:NADP+ oxidoreductase | H+ + NADPH + Maleylacetate -> NADP + 3-Oxoadipate | cytosol | 1.3.1.32 | HFBJIN_04055 or HFBJIN_11770 or HFBJIN_13430 or HFBJIN_25270 | -
maleylacetate reductase | H+ + NADH + 5-Methylmaleylacetate -> NAD + 2-Methyl-3-oxoadipate | cytosol | 1.3.1.32 | HFBJIN_04055 or HFBJIN_11770 or HFBJIN_13430 or HFBJIN_25270 | -

Subsystem: 4,5-dichlorocatechol degradation